adenine and adenosine salvage II in an organism or community that the file does not name
Subsystem of C_beijerinckii_13821 (DriesClose/Validation-PaRMMoSaHN), a genome-scale metabolic model of an organism or community that the file does not name. It holds 6 reactions and 5 genes.

1. Adenosine ribohydrolase, EC 3.2.2.1
   H2O + Adenosine → Adenine + D-Ribose  (cytosol)
   Genes: EGBHEG_08460

2. AMP:diphosphate phospho-D-ribosyltransferase, EC 2.4.2.7
   PRPP + Adenine → PPi + H+ + AMP  (cytosol)
   Genes: EGBHEG_10245 or EGBHEG_21595 or EGBHEG_22605

3. Adenosine ribohydrolase, EC 3.2.2.1
   H2O + Adenosine ⇌ Adenine + beta-D-Ribofuranose  (cytosol)
   Genes: EGBHEG_08460

4. GMP:diphosphate 5-phospho-alpha-D-ribosyltransferase, EC 2.4.2.7
   PRPP + Guanine → PPi + H+ + GMP  (cytosol)
   Genes: EGBHEG_03315 or EGBHEG_10245 or EGBHEG_21595 or EGBHEG_22605

5. 1-(5'-Phosphoribosyl)-5-amino-4-imidazolecarboxamide:pyrophosphate phosphoribosyltransferase, EC 2.4.2.7
   PRPP + 5-Amino-4-imidazolecarboxyamide → PPi + H+ + AICAR  (cytosol)
   Genes: EGBHEG_21595

6. adenine phosphoribosyltransferase, EC 2.4.2.7
   PPi + H+ + AICAR ⇌ PRPP + C04051  (cytosol)
   Genes: EGBHEG_21595

Genes: EGBHEG_10245, EGBHEG_21595, EGBHEG_22605, EGBHEG_03315, EGBHEG_08460